Drug metabolism - other enzymes in Gardnerella pickettii JCP7719
Subsystem of 1261061.4 (emmamglass/bacterialvaginosis_interactions), a genome-scale metabolic model of Gardnerella pickettii JCP7719. It holds 6 reactions and 5 genes.
The model file names no subsystems; reactions are grouped by the subsystem or pathway that their identifiers have in BiGG, VMH, KEGG or MetaCyc, so a group may be only a fragment of its pathway.
The model names genes by KEGG entries, such as atm:ANT_25940. These are probably homologs, not this organism's own genes.

- Ribose 1-phosphate + 5-FU → 5-Fluorouridine + Phosphate in the cytosol. 5-fluorouridine:phosphate alpha-D-ribosyltransferase (EC 2.4.2.3), encoded by atm:ANT_25940.
- 6-Methylmercaptopurine + PRPP ⇌ 6-Methylthioinosine-5'-monophosphate + PPi + H+ in the cytosol. 6-Methylthiopurine 5'-Monophosphate Ribonucleotide:Diphosphate Phospho-D-Ribosyltransferase (EC 2.4.2.8), encoded by gvg:HMPREF0421_20441.
- Mercaptopurine + PRPP ⇌ 6-Thioinosine 5'-monophosphate + PPi + H+ in the cytosol. 6-Thioinosine 5'-Monophosphate:Diphosphate Phospho-D-Ribosyltransferase (EC 2.4.2.8), encoded by gvg:HMPREF0421_20441.
- H2O + NAD + 6-Thioinosine 5'-monophosphate ⇌ 6-Thioxanthine 5'-monophosphate + NADH + H+ in the cytosol. 6-thioinosine 5'-monophosphate:NAD+ oxidoreductase (EC 1.1.1.205), encoded by gvg:HMPREF0421_20943 or gvh:HMPREF9231_0768.
- 6-Thioxanthine 5'-monophosphate + H2O + ATP + L-Glutamine ⇌ 6-Thioguanosine monophosphate + PPi + AMP + L-Glutamate + 3 H+ in the cytosol. 6-Thioxanthine 5'-Monophosphate:L-Glutamine Amido-Ligase (Amp-Forming) (EC 6.3.5.2), encoded by gvh:HMPREF9231_0973.
- Thioguanine + PRPP ⇌ PPi + H+ + 6-Thioguanosine monophosphate in the cytosol. 6-Thioguanosine Monophosphate:Diphosphate Phospho-D-Ribosyltransferase (EC 2.4.2.8), encoded by gvg:HMPREF0421_20441.